Lactobacillus sp. HMSC056D05 (Tjmoutinho/Lactobacillus): Arginine and proline metabolism
Organism: Lactobacillus sp. HMSC056D05
12 reactions and 8 genes.
The model file names no subsystems; reactions are grouped by the subsystem or pathway that their identifiers have in BiGG, VMH, KEGG or MetaCyc, so a group may be only a fragment of its pathway.

1. ATP:L-glutamate 5-phosphotransferase, EC 2.7.2.11
   ATP + L-Glutamate ⇌ ADP + L-Glutamyl 5-phosphate  (cytosol)
   Genes: 1739473_._3_._peg_._819

2. L-glutamate-5-semialdehyde:NADP+ 5-oxidoreductase (phosphorylating), EC 1.2.1.41
   NADPH + H+ + L-Glutamyl 5-phosphate → NADP + Phosphate + L-Glutamate5-semialdehyde  (cytosol)
   Genes: 1739473_._3_._peg_._818

3. L-glutamate 5-semialdehyde dehydratase (spontaneous)
   L-Glutamate5-semialdehyde → H2O + H+ + 1-Pyrroline-5-carboxylate  (cytosol)

4. L-Proline:NADP+ 5-oxidoreductase, EC 1.5.1.2
   NADP + L-Proline ⇌ NADPH + 2 H+ + 1-Pyrroline-5-carboxylate  (cytosol)
   Genes: 1739473_._3_._peg_._1456

5. L-Proline:NAD+ 5-oxidoreductase, EC 1.5.1.2
   NAD + L-Proline ⇌ NADH + 2 H+ + 1-Pyrroline-5-carboxylate  (cytosol)
   Genes: 1739473_._3_._peg_._1456

6. L-Ornithine:2-oxo-acid aminotransferase, EC 2.6.1.13
   L-Glutamate + L-Glutamate5-semialdehyde → 2-Oxoglutarate + Ornithine  (cytosol)

7. L-ornithine carboxy-lyase (putrescine-forming), EC 4.1.1.17
   Ornithine + H+ → CO2 + Putrescine  (cytosol)
   Genes: 1739473_._3_._peg_._2184 or 1739473_._3_._peg_._2815

8. L-Arginine:4-aminobutanoate amidinotransferase, EC 2.1.4.1
   L-Arginine + GABA ⇌ Ornithine + 4-Guanidinobutanoate  (cytosol)
   Genes: 1739473_._3_._peg_._239

9. gamma-glutamyl-gamma aminobutyric acid dehydrogenase, EC 1.2.1.-
   H2O + NADP + gamma-glutamyl-gamma-butyraldehyde → NADPH + 2 H+ + gamma-Glutamyl-GABA  (cytosol)
   Genes: 1739473_._3_._peg_._2820

10. 4-Guanidinobutanamide amidohydrolase, EC 3.5.1.4
   H2O + 4-Guanidinobutanamide → NH3 + 4-Guanidinobutanoate  (cytosol)
   Genes: 1739473_._3_._peg_._2680

11. 4-aminobutanal:NAD+ 1-oxidoreductase, EC 1.2.1.-, 1.2.1.19, 1.2.1.3
   H2O + NAD + 4-Aminobutanal → NADH + 2 H+ + GABA  (cytosol)
   Genes: 1739473_._3_._peg_._2820

12. rxn05126, EC 1.2.1.-
   H2O + NAD + gamma-glutamyl-gamma-butyraldehyde → NADH + 2 H+ + gamma-Glutamyl-GABA  (cytosol)
   Genes: 1739473_._3_._peg_._2820